Model Exported from COBRA Toolbox (emilpaulitz/PCM): Selenocompound metabolism
Organism: Arabidopsis thaliana
14 reactions and 13 genes.

reaction | equation | compartment | EC | gene rule | PMID
Tr_SeO4: Diffusion of selenate (analogously to SO4) | Selenate [cytosol] <=> Selenate [chloroplast] | several | - | - | -
R04929: ATP:selenate adenylyltransferase | Adenosine 5-triphosphate + H+, proton + Selenate => Diphosphate, Pyrophosphate + Adenylyl selenate | chloroplast | 2.7.7.4 | APS3 [At4g14680] or APS4 [At5g43780] or APS1 [At3g22890] or APS2 [At1g19920] | -
R03596: hydrogen selenide:NADP+ oxidoreductase | 3 NADPH + 5 H+, proton + Selenite => 3 H2O, water + 3 NADP+ + Hydrogen selenide | chloroplast | 1.8.1.9 | EPI10_003842 or EPI10_025956 or lcl_SMMG02000011.1_prot_KAA3457127.1_527 | -
R03600: Hydrogen-sulfide:ferredoxin oxidoreductase | 3 H2O, water + 6 Oxidized ferredoxin + Hydrogen selenide <=> 8 H+, proton + 6 Reduced ferredoxin + Selenite | chloroplast | 1.8.7.1 | EPI10_013460 or lcl_SMMG02000010.1_prot_KAA3458910.1_631 | -
R04931: S-adenosyl-L-methionine:thiol S-methyltransferase | S-Adenosylmethionine + L-Selenocysteine <=> Adenosylhomocysteine + H+, proton + Se-Methyl-L-selenocysteine | chloroplast | 2.1.1.9 | Q4VNK0 | -
R09369: S-adenosyl-L-methionine:methaneselenol Se-methyltransferase | S-Adenosylmethionine + Methaneselenol <=> Adenosylhomocysteine + H+, proton + Dimethyl selenide | chloroplast | 2.1.1.- | - | -
R09366: Se-methyl-L-selenocysteine methaneselenol-lyase (deaminating; pyruvate-forming) | H2O, water + Se-Methyl-L-selenocysteine => Ammonia + Pyruvate + Methaneselenol | chloroplast | 4.4.1.1, 4.4.1.13 | CBL [At3g57050] | -
R04941: selenocystathionine L-homocysteine-lyase (deaminating) | H2O, water + L-Selenocystathionine => Ammonia + Pyruvate + Selenohomocysteine | chloroplast | 4.4.1.13 | CBL [At3g57050] | -
Tr_SeHcys: Transport of Selenohomocysteine | Selenohomocysteine [chloroplast] => Selenohomocysteine [cytosol] | several | - | - | -
R03601: O3-Acetyl-L-serine acetate-lyase (adding hydrogen sulfide) | O-Acetyl-L-serine + Hydrogen selenide => Acetate + H+, proton + L-Selenocysteine | chloroplast | 2.5.1.47 | EPI10_017746 | -
SeCTHS_h: plant cystathionine gamma-synthase | O-Phosphohomoserine + L-Selenocysteine => Orthophosphate + L-Selenocystathionine | chloroplast | 2.5.1.48 | MTO1 [At3g01120] | -
Boundary reactions, cytosol, both ways: Selenate.
Boundary reactions, cytosol, leaves the system: Selenohomocysteine.
Boundary reactions, chloroplast, leaves the system: Dimethyl selenide.